modelKMX_Insulin (edkerk/pcSecYeastSpecies): Reactions with no subsystem (part 27 of 115)
Organism: an organism or community that the file does not name
17127 reactions and 738 genes.

4991. r_KLMA_30208_subunit_degradation
   141 ATP + 141 H2O + KLMA 30208 subunit -> 141 H+ + 141 ADP + 141 phosphate + 7 L-glycine + 11 L-serine + 5 L-glutamate + 3 L-glutamine + 8 L-aspartate + 4 L-alanine + 8 L-asparagine + 4 L-arginine + 8 L-threonine + L-cysteine + 2 L-tryptophan + 4 L-methionine + 10 L-leucine + 5 L-valine + 6 L-isoleucine + 9 L-lysine + L-proline + 2 L-histidine + 10 L-phenylalanine + 2 L-tyrosine  (cytoplasm)

4992. KLMA_30208_cycle_accumulation
   KLMA_30208_misf -> KLMA_30208_misf2  (endoplasmic reticulum)

4993. KLMA_30208 Mature (KLMA_30208_Mature)
   KLMA_30208[Golgi] -> KLMA 30208 mature[Golgi]  (Golgi)

4994. KLMA_30221_ERAD2B
   KLMA_30221_misf -> KLMA_30221_misf_G1  (endoplasmic reticulum)

4995. KLMA_30221_ER no real function3 (KLMA_30221_ERAD3B)
   KLMA_30221_misf_G1 -> KLMA_30221_misf_G2  (endoplasmic reticulum)

4996. KLMA_30221_ER no real function4 (KLMA_30221_ERAD4B)
   KLMA_30221_misf_G2 -> KLMA_30221_misf_G3  (endoplasmic reticulum)

4997. KLMA 30221 GPImisfoldII (KLMA_30221_ERAD5B)
   KLMA_30221_misf_G3 -> KLMA_30221_misf_G4  (endoplasmic reticulum)

4998. KLMA 30221 sec Cue1p Ubc6p Ubc7p Hrd1p Hrd3p Der1p complex (KLMA_30221_ERADM_sec_Cue1p_Ubc6p_Ubc7p_Hrd1p_Hrd3p_Der1p_complex)
   KLMA_30221_misf_G4 -> KLMA_30221_misf_G5  (endoplasmic reticulum)

4999. KLMA_30221_ERADM2_sec_Cue1p_Ubc6p_Ubc7p_Doa10p_complex
   KLMA_30221_misf_G4 -> KLMA_30221_misf_G5  (endoplasmic reticulum)

5000. KLMA 30221 ERAD sec Dsk2p Rad23p Uba1p complex (KLMA_30221_ERAD7C_sec_Dsk2p_Rad23p_Uba1p_complex)
   KLMA 30221 misf G6 -> KLMA 30221 misfolding  (cytoplasm)

5001. KLMA_30221_degradation_misfolding_c
   KLMA 30221 misfolding -> KLMA 30221 subunit  (cytoplasm)

5002. r_KLMA_30221_subunit_degradation
   673 ATP + 673 H2O + KLMA 30221 subunit -> 673 H+ + 673 ADP + 673 phosphate + 18 L-glycine + 37 L-serine + 27 L-glutamate + 14 L-glutamine + 43 L-aspartate + 20 L-alanine + 23 L-asparagine + 26 L-arginine + 28 L-threonine + 2 L-cysteine + 16 L-tryptophan + 20 L-methionine + 50 L-leucine + 34 L-valine + 28 L-isoleucine + 33 L-lysine + 23 L-proline + 25 L-histidine + 34 L-phenylalanine + 18 L-tyrosine  (cytoplasm)

5003. KLMA_30221_cycle_accumulation
   KLMA_30221_misf -> KLMA_30221_misf2  (endoplasmic reticulum)

5004. KLMA_30221 Mature (KLMA_30221_Mature)
   KLMA_30221[Golgi] -> KLMA 30221 mature[Golgi]  (Golgi)

5005. KLMA_30221_mature_GLER3_final demand (KLMA_30221_GLER3_Final_demand)
   KLMA_30221_mature -> KLMA_30221_folding  (endoplasmic reticulum)

5006. KLMA_30224 folding into n (KLMA_30224_folding_n)
   KLMA 30224 peptide -> KLMA 30224 folding  (nucleus)

5007. KLMA_30224 Misfolding (KLMA_30224_misfold_n)
   KLMA 30224 folding -> KLMA 30224 misfolding  (nucleus)

5008. KLMA_30224 Misfolding (KLMA_30224_degradation_misfolding_n)
   KLMA 30224 misfolding -> KLMA 30224 subunit  (nucleus)

5009. KLMA 30233 M9 ERAD2B (KLMA_30233_ERAD2B)
   KLMA_30233_M9_misf -> KLMA_30233_M9_misf_G1  (endoplasmic reticulum)

5010. KLMA 30233 M9 GPImisfoldII (KLMA_30233_ERAD5B)
   KLMA_30233_M9_misf_G3 -> KLMA_30233_M9_misf_G4  (endoplasmic reticulum)

5011. KLMA 30233 M9 sec Cue1p Ubc6p Ubc7p Hrd1p Hrd3p Der1p complex (KLMA_30233_ERADM_sec_Cue1p_Ubc6p_Ubc7p_Hrd1p_Hrd3p_Der1p_complex)
   KLMA_30233_M9_misf_G4 -> KLMA_30233_M9_misf_G5  (endoplasmic reticulum)

5012. KLMA 30233 M9 ERADM2 sec Cue1p Ubc6p Ubc7p Doa10p complex (KLMA_30233_ERADM2_sec_Cue1p_Ubc6p_Ubc7p_Doa10p_complex)
   KLMA_30233_M9_misf_G4 -> KLMA_30233_M9_misf_G5  (endoplasmic reticulum)

5013. KLMA_30233_degradation_misfolding_c
   KLMA 30233 misfolding -> KLMA 30233 subunit  (cytoplasm)

5014. r_KLMA_30233_subunit_degradation
   941 ATP + 941 H2O + KLMA 30233 subunit -> 941 H+ + 941 ADP + 941 phosphate + 50 L-glycine + 50 L-serine + 29 L-glutamate + 17 L-glutamine + 37 L-aspartate + 37 L-alanine + 35 L-asparagine + 28 L-arginine + 40 L-threonine + 11 L-cysteine + 24 L-tryptophan + 24 L-methionine + 75 L-leucine + 51 L-valine + 40 L-isoleucine + 37 L-lysine + 35 L-proline + 20 L-histidine + 49 L-phenylalanine + 36 L-tyrosine  (cytoplasm)

5015. KLMA 30233 M9 cycle accumulation (KLMA_30233_cycle_accumulation)
   KLMA_30233_M9_misf -> KLMA_30233_M9_misf2  (endoplasmic reticulum)

5016. KLMA 30233 M8 GLNG Golgi N linked glycosylation I sec Och1p complex (KLMA_30233_GLNG_Golgi_N_linked_glycosylation_I_sec_Och1p_complex)
   3 GDP-alpha-D-mannose[Golgi] + KLMA 30233 M8[Golgi] -> 3 GDP[Golgi] + KLMA 30233 M8 GNG G1[Golgi]  (Golgi)

5017. KLMA 30233 M8 GLNG Golgi N linked glycosylation II sec MPOLI complex (KLMA_30233_GLNG_Golgi_N_linked_glycosylation_II_sec_MPOLI_complex)
   3 GDP-alpha-D-mannose[Golgi] + KLMA 30233 M8 GNG G1[Golgi] -> 3 GDP[Golgi] + KLMA 30233 M8 GNG G2[Golgi]  (Golgi)

5018. KLMA 30233 M8 GLNG Golgi N linked glycosylation III sec MPoLII complex (KLMA_30233_GLNG_Golgi_N_linked_glycosylation_III_sec_MPoLII_complex)
   23.4 GDP-alpha-D-mannose[Golgi] + KLMA 30233 M8 GNG G2[Golgi] -> 23.4 GDP[Golgi] + KLMA 30233 M8 GNG G3[Golgi]  (Golgi)

5019. KLMA 30233 M8 GLNG Golgi N linked glycosylation II sec Mnn1p Mnn2p Mnn5p complex (KLMA_30233_GLNG_Golgi_N_linked_glycosylation_II_sec_Mnn1p_Mnn2p_Mnn5p_complex)
   3 GDP-alpha-D-mannose[Golgi] + KLMA 30233 M8 GNG G3[Golgi] -> 3 GDP[Golgi] + KLMA 30233 M8 GNG G4[Golgi]  (Golgi)

5020. KLMA_30233_M8_GNG_G4 Mature (KLMA_30233_Mature)
   KLMA 30233 M8 GNG G4[Golgi] -> KLMA 30233 M8 GNG G4 mature[Golgi]  (Golgi)

5021. KLMA 30234 GPI G6 M9 ERAD2B (KLMA_30234_ERAD2B)
   KLMA_30234_GPI_G6_M9_misf -> KLMA_30234_GPI_G6_M9_misf_G1  (endoplasmic reticulum)

5022. KLMA_30234_GPI_G6_M9_Survaliancecplx formation of misfoled protein_Yos9p_Hrd3p_Hrd1p_Usa1p_Der1p (KLMA_30234_ERADL_sec_Cue1p_Ubc6p_Ubc7p_Yos9p_Hrd1p_Hrd3p_Der1p_Usa1p_complex)
   KLMA_30234_GPI_G6_M9_misf_G4 -> KLMA_30234_GPI_G6_M9_misf_G5  (endoplasmic reticulum)

5023. KLMA_30234_degradation_misfolding_c
   KLMA 30234 misfolding -> KLMA 30234 subunit  (cytoplasm)

5024. r_KLMA_30234_subunit_degradation
   530 ATP + 530 H2O + KLMA 30234 subunit -> 530 H+ + 530 ADP + 530 phosphate + 20 L-glycine + 39 L-serine + 13 L-glutamate + 12 L-glutamine + 14 L-aspartate + 25 L-alanine + 19 L-asparagine + 12 L-arginine + 24 L-threonine + 4 L-cysteine + 7 L-tryptophan + 11 L-methionine + 53 L-leucine + 38 L-valine + 39 L-isoleucine + 11 L-lysine + 8 L-proline + 10 L-histidine + 36 L-phenylalanine + 14 L-tyrosine  (cytoplasm)

5025. KLMA 30234 GPI G6 M9 cycle accumulation (KLMA_30234_cycle_accumulation)
   KLMA_30234_GPI_G6_M9_misf -> KLMA_30234_GPI_G6_M9_misf2  (endoplasmic reticulum)

5026. KLMA 30234 GPI G6 M8 GLNG Golgi N linked glycosylation I sec Och1p complex (KLMA_30234_GLNG_Golgi_N_linked_glycosylation_I_sec_Och1p_complex)
   GDP-alpha-D-mannose[Golgi] + KLMA 30234 GPI G6 M8[Golgi] -> GDP[Golgi] + KLMA 30234 GPI G6 M8 GNG G1[Golgi]  (Golgi)

5027. KLMA 30234 GPI G6 M8 GLNG Golgi N linked glycosylation II sec MPOLI complex (KLMA_30234_GLNG_Golgi_N_linked_glycosylation_II_sec_MPOLI_complex)
   GDP-alpha-D-mannose[Golgi] + KLMA 30234 GPI G6 M8 GNG G1[Golgi] -> GDP[Golgi] + KLMA 30234 GPI G6 M8 GNG G2[Golgi]  (Golgi)

5028. KLMA 30234 GPI G6 M8 GLNG Golgi N linked glycosylation III sec MPoLII complex (KLMA_30234_GLNG_Golgi_N_linked_glycosylation_III_sec_MPoLII_complex)
   7.8 GDP-alpha-D-mannose[Golgi] + KLMA 30234 GPI G6 M8 GNG G2[Golgi] -> 7.8 GDP[Golgi] + KLMA 30234 GPI G6 M8 GNG G3[Golgi]  (Golgi)

5029. KLMA 30234 GPI G6 M8 GLNG Golgi N linked glycosylation II sec Mnn1p Mnn2p Mnn5p complex (KLMA_30234_GLNG_Golgi_N_linked_glycosylation_II_sec_Mnn1p_Mnn2p_Mnn5p_complex)
   GDP-alpha-D-mannose[Golgi] + KLMA 30234 GPI G6 M8 GNG G3[Golgi] -> GDP[Golgi] + KLMA 30234 GPI G6 M8 GNG G4[Golgi]  (Golgi)

5030. KLMA_30234_GPI_G6_M8_GNG_G4 Mature (KLMA_30234_Mature)
   KLMA 30234 GPI G6 M8 GNG G4[Golgi] -> KLMA 30234 GPI G6 M8 GNG G4 mature[Golgi]  (Golgi)

5031. KLMA_30243 folding into m (KLMA_30243_folding_m)
   KLMA 30243 peptide -> KLMA 30243 folding  (mitochondrion)

5032. KLMA_30243 Misfolding (KLMA_30243_misfold_m)
   KLMA 30243 folding -> KLMA 30243 misfolding  (mitochondrion)

5033. KLMA_30243 Misfolding (KLMA_30243_degradation_misfolding_m)
   KLMA 30243 misfolding -> KLMA 30243 subunit  (mitochondrion)

5034. KLMA 30247 OG M1 M9 ERAD2B (KLMA_30247_ERAD2B)
   KLMA_30247_OG_M1_M9_misf -> KLMA_30247_OG_M1_M9_misf_G1  (endoplasmic reticulum)

5035. KLMA 30247 OG M1 M9 GPImisfoldII (KLMA_30247_ERAD5B)
   KLMA_30247_OG_M1_M9_misf_G3 -> KLMA_30247_OG_M1_M9_misf_G4  (endoplasmic reticulum)

5036. KLMA 30247 OG M1 M9 sec Cue1p Ubc6p Ubc7p Hrd1p Hrd3p Der1p complex (KLMA_30247_ERADM_sec_Cue1p_Ubc6p_Ubc7p_Hrd1p_Hrd3p_Der1p_complex)
   KLMA_30247_OG_M1_M9_misf_G4 -> KLMA_30247_OG_M1_M9_misf_G5  (endoplasmic reticulum)

5037. KLMA 30247 OG M1 M9 ERADM2 sec Cue1p Ubc6p Ubc7p Doa10p complex (KLMA_30247_ERADM2_sec_Cue1p_Ubc6p_Ubc7p_Doa10p_complex)
   KLMA_30247_OG_M1_M9_misf_G4 -> KLMA_30247_OG_M1_M9_misf_G5  (endoplasmic reticulum)

5038. KLMA_30247_degradation_misfolding_c
   KLMA 30247 misfolding -> KLMA 30247 subunit  (cytoplasm)

5039. r_KLMA_30247_subunit_degradation
   962 ATP + 962 H2O + KLMA 30247 subunit -> 962 H+ + 962 ADP + 962 phosphate + 33 L-glycine + 57 L-serine + 46 L-glutamate + 20 L-glutamine + 40 L-aspartate + 43 L-alanine + 34 L-asparagine + 43 L-arginine + 44 L-threonine + 11 L-cysteine + 8 L-tryptophan + 19 L-methionine + 67 L-leucine + 62 L-valine + 39 L-isoleucine + 54 L-lysine + 44 L-proline + 16 L-histidine + 33 L-phenylalanine + 28 L-tyrosine  (cytoplasm)

5040. KLMA 30247 OG M1 M9 cycle accumulation (KLMA_30247_cycle_accumulation)
   KLMA_30247_OG_M1_M9_misf -> KLMA_30247_OG_M1_M9_misf2  (endoplasmic reticulum)

5041. KLMA 30247 OG M1 M8 GLNG Golgi N linked glycosylation I sec Och1p complex (KLMA_30247_GLNG_Golgi_N_linked_glycosylation_I_sec_Och1p_complex)
   3 GDP-alpha-D-mannose[Golgi] + KLMA 30247 OG M1 M8[Golgi] -> 3 GDP[Golgi] + KLMA 30247 OG M1 M8 GNG G1[Golgi]  (Golgi)

5042. KLMA 30247 OG M1 M8 GLNG Golgi N linked glycosylation II sec MPOLI complex (KLMA_30247_GLNG_Golgi_N_linked_glycosylation_II_sec_MPOLI_complex)
   3 GDP-alpha-D-mannose[Golgi] + KLMA 30247 OG M1 M8 GNG G1[Golgi] -> 3 GDP[Golgi] + KLMA 30247 OG M1 M8 GNG G2[Golgi]  (Golgi)

5043. KLMA 30247 OG M1 M8 GLNG Golgi N linked glycosylation III sec MPoLII complex (KLMA_30247_GLNG_Golgi_N_linked_glycosylation_III_sec_MPoLII_complex)
   23.4 GDP-alpha-D-mannose[Golgi] + KLMA 30247 OG M1 M8 GNG G2[Golgi] -> 23.4 GDP[Golgi] + KLMA 30247 OG M1 M8 GNG G3[Golgi]  (Golgi)

5044. KLMA 30247 OG M1 M8 GLNG Golgi N linked glycosylation II sec Mnn1p Mnn2p Mnn5p complex (KLMA_30247_GLNG_Golgi_N_linked_glycosylation_II_sec_Mnn1p_Mnn2p_Mnn5p_complex)
   3 GDP-alpha-D-mannose[Golgi] + KLMA 30247 OG M1 M8 GNG G3[Golgi] -> 3 GDP[Golgi] + KLMA 30247 OG M1 M8 GNG G4[Golgi]  (Golgi)

5045. KLMA 30247 OG M1 M8 GNG G4 GLOG Golgi O linked manosylation I sec Kre2p ktr1p ktr3p complex (KLMA_30247_GLOG_Golgi_O_linked_manosylation_I_sec_Kre2p_ktr1p_ktr3p_complex)
   3 GDP-alpha-D-mannose[Golgi] + KLMA 30247 OG M1 M8 GNG G4[Golgi] -> 3 GDP[Golgi] + KLMA 30247 OG M1 M8 GNG G4 GOG G1[Golgi]  (Golgi)

5046. KLMA 30247 OG M1 M8 GNG G4 GLOG Golgi O linked manosylation II sec Mnn1p complex (KLMA_30247_GLOG_Golgi_O_linked_manosylation_II_sec_Mnn1p_complex)
   2 GDP-alpha-D-mannose[Golgi] + KLMA 30247 OG M1 M8 GNG G4 GOG G1[Golgi] -> 2 GDP[Golgi] + KLMA 30247 OG M1 M8 GNG G4 GOG G2[Golgi]  (Golgi)

5047. KLMA_30247_OG_M1_M8_GNG_G4_GOG_G2 Mature (KLMA_30247_Mature)
   KLMA 30247 OG M1 M8 GNG G4 GOG G2[Golgi] -> KLMA 30247 OG M1 M8 GNG G4 GOG G2 mature[Golgi]  (Golgi)

5048. KLMA_30247_OG_M1_M8_GNG_G4_GOG_G2_mature_GLER3_final demand (KLMA_30247_GLER3_Final_demand)
   KLMA_30247_mature -> KLMA_30247_folding  (endoplasmic reticulum)

5049. KLMA_30267_ERAD2B
   KLMA_30267_misf -> KLMA_30267_misf_G1  (endoplasmic reticulum)

5050. KLMA_30267_ER no real function3 (KLMA_30267_ERAD3B)
   KLMA_30267_misf_G1 -> KLMA_30267_misf_G2  (endoplasmic reticulum)

5051. KLMA_30267_ER no real function4 (KLMA_30267_ERAD4B)
   KLMA_30267_misf_G2 -> KLMA_30267_misf_G3  (endoplasmic reticulum)

5052. KLMA 30267 GPImisfoldII (KLMA_30267_ERAD5B)
   KLMA_30267_misf_G3 -> KLMA_30267_misf_G4  (endoplasmic reticulum)

5053. KLMA_30267_Survaliancecplx formation of misfoled protein_Yos9p_Hrd3p_Hrd1p_Usa1p_Der1p (KLMA_30267_ERADL_sec_Cue1p_Ubc6p_Ubc7p_Yos9p_Hrd1p_Hrd3p_Der1p_Usa1p_complex)
   KLMA_30267_misf_G4 -> KLMA_30267_misf_G5  (endoplasmic reticulum)

5054. KLMA 30267 ERAD sec Dsk2p Rad23p Uba1p complex (KLMA_30267_ERAD7C_sec_Dsk2p_Rad23p_Uba1p_complex)
   KLMA 30267 misf G6 -> KLMA 30267 misfolding  (cytoplasm)

5055. KLMA_30267_degradation_misfolding_c
   KLMA 30267 misfolding -> KLMA 30267 subunit  (cytoplasm)

5056. r_KLMA_30267_subunit_degradation
   352 ATP + 352 H2O + KLMA 30267 subunit -> 352 H+ + 352 ADP + 352 phosphate + 22 L-glycine + 14 L-serine + 16 L-glutamate + 6 L-glutamine + 16 L-aspartate + 34 L-alanine + 9 L-asparagine + 14 L-arginine + 13 L-threonine + 3 L-cysteine + 5 L-tryptophan + 7 L-methionine + 21 L-leucine + 18 L-valine + 11 L-isoleucine + 13 L-lysine + 21 L-proline + 8 L-histidine + 8 L-phenylalanine + 13 L-tyrosine  (cytoplasm)

5057. KLMA_30267_cycle_accumulation
   KLMA_30267_misf -> KLMA_30267_misf2  (endoplasmic reticulum)

5058. KLMA_30267 Mature (KLMA_30267_Mature)
   KLMA_30267[Golgi] -> KLMA 30267 mature[Golgi]  (Golgi)

5059. KLMA 30269 M9 ERAD2B (KLMA_30269_ERAD2B)
   KLMA_30269_M9_misf -> KLMA_30269_M9_misf_G1  (endoplasmic reticulum)

5060. KLMA 30269 M9 GPImisfoldII (KLMA_30269_ERAD5B)
   KLMA_30269_M9_misf_G3 -> KLMA_30269_M9_misf_G4  (endoplasmic reticulum)

5061. KLMA 30269 M9 sec Cue1p Ubc6p Ubc7p Hrd1p Hrd3p Der1p complex (KLMA_30269_ERADM_sec_Cue1p_Ubc6p_Ubc7p_Hrd1p_Hrd3p_Der1p_complex)
   KLMA_30269_M9_misf_G4 -> KLMA_30269_M9_misf_G5  (endoplasmic reticulum)

5062. KLMA 30269 M9 ERADM2 sec Cue1p Ubc6p Ubc7p Doa10p complex (KLMA_30269_ERADM2_sec_Cue1p_Ubc6p_Ubc7p_Doa10p_complex)
   KLMA_30269_M9_misf_G4 -> KLMA_30269_M9_misf_G5  (endoplasmic reticulum)

5063. KLMA_30269_degradation_misfolding_c
   KLMA 30269 misfolding -> KLMA 30269 subunit  (cytoplasm)

5064. r_KLMA_30269_subunit_degradation
   702 ATP + 702 H2O + KLMA 30269 subunit -> 702 H+ + 702 ADP + 702 phosphate + 20 L-glycine + 36 L-serine + 8 L-glutamate + 17 L-glutamine + 20 L-aspartate + 29 L-alanine + 17 L-asparagine + 19 L-arginine + 33 L-threonine + 8 L-cysteine + 15 L-tryptophan + 9 L-methionine + 79 L-leucine + 45 L-valine + 37 L-isoleucine + 23 L-lysine + 26 L-proline + 7 L-histidine + 64 L-phenylalanine + 29 L-tyrosine  (cytoplasm)

5065. KLMA 30269 M9 cycle accumulation (KLMA_30269_cycle_accumulation)
   KLMA_30269_M9_misf -> KLMA_30269_M9_misf2  (endoplasmic reticulum)

5066. KLMA 30269 M8 GLNG Golgi N linked glycosylation I sec Och1p complex (KLMA_30269_GLNG_Golgi_N_linked_glycosylation_I_sec_Och1p_complex)
   2 GDP-alpha-D-mannose[Golgi] + KLMA 30269 M8[Golgi] -> 2 GDP[Golgi] + KLMA 30269 M8 GNG G1[Golgi]  (Golgi)

5067. KLMA 30269 M8 GLNG Golgi N linked glycosylation II sec MPOLI complex (KLMA_30269_GLNG_Golgi_N_linked_glycosylation_II_sec_MPOLI_complex)
   2 GDP-alpha-D-mannose[Golgi] + KLMA 30269 M8 GNG G1[Golgi] -> 2 GDP[Golgi] + KLMA 30269 M8 GNG G2[Golgi]  (Golgi)

5068. KLMA 30269 M8 GLNG Golgi N linked glycosylation III sec MPoLII complex (KLMA_30269_GLNG_Golgi_N_linked_glycosylation_III_sec_MPoLII_complex)
   15.6 GDP-alpha-D-mannose[Golgi] + KLMA 30269 M8 GNG G2[Golgi] -> 15.6 GDP[Golgi] + KLMA 30269 M8 GNG G3[Golgi]  (Golgi)

5069. KLMA 30269 M8 GLNG Golgi N linked glycosylation II sec Mnn1p Mnn2p Mnn5p complex (KLMA_30269_GLNG_Golgi_N_linked_glycosylation_II_sec_Mnn1p_Mnn2p_Mnn5p_complex)
   2 GDP-alpha-D-mannose[Golgi] + KLMA 30269 M8 GNG G3[Golgi] -> 2 GDP[Golgi] + KLMA 30269 M8 GNG G4[Golgi]  (Golgi)

5070. KLMA_30269_M8_GNG_G4 Mature (KLMA_30269_Mature)
   KLMA 30269 M8 GNG G4[Golgi] -> KLMA 30269 M8 GNG G4 mature[Golgi]  (Golgi)

5071. KLMA_30274_ERAD2B
   KLMA_30274_misf -> KLMA_30274_misf_G1  (endoplasmic reticulum)

5072. KLMA_30274_ER no real function3 (KLMA_30274_ERAD3B)
   KLMA_30274_misf_G1 -> KLMA_30274_misf_G2  (endoplasmic reticulum)

5073. KLMA_30274_ER no real function4 (KLMA_30274_ERAD4B)
   KLMA_30274_misf_G2 -> KLMA_30274_misf_G3  (endoplasmic reticulum)

5074. KLMA 30274 GPImisfoldII (KLMA_30274_ERAD5B)
   KLMA_30274_misf_G3 -> KLMA_30274_misf_G4  (endoplasmic reticulum)

5075. KLMA 30274 sec Cue1p Ubc6p Ubc7p Hrd1p Hrd3p Der1p complex (KLMA_30274_ERADM_sec_Cue1p_Ubc6p_Ubc7p_Hrd1p_Hrd3p_Der1p_complex)
   KLMA_30274_misf_G4 -> KLMA_30274_misf_G5  (endoplasmic reticulum)

5076. KLMA_30274_ERADM2_sec_Cue1p_Ubc6p_Ubc7p_Doa10p_complex
   KLMA_30274_misf_G4 -> KLMA_30274_misf_G5  (endoplasmic reticulum)

5077. KLMA 30274 ERAD sec Dsk2p Rad23p Uba1p complex (KLMA_30274_ERAD7C_sec_Dsk2p_Rad23p_Uba1p_complex)
   KLMA 30274 misf G6 -> KLMA 30274 misfolding  (cytoplasm)

5078. KLMA_30274_degradation_misfolding_c
   KLMA 30274 misfolding -> KLMA 30274 subunit  (cytoplasm)

5079. r_KLMA_30274_subunit_degradation
   605 ATP + 605 H2O + KLMA 30274 subunit -> 605 H+ + 605 ADP + 605 phosphate + 41 L-glycine + 45 L-serine + 27 L-glutamate + 16 L-glutamine + 27 L-aspartate + 32 L-alanine + 22 L-asparagine + 13 L-arginine + 29 L-threonine + 2 L-cysteine + 2 L-tryptophan + 9 L-methionine + 48 L-leucine + 38 L-valine + 23 L-isoleucine + 38 L-lysine + 17 L-proline + 11 L-histidine + 19 L-phenylalanine + 8 L-tyrosine  (cytoplasm)

5080. KLMA_30274_cycle_accumulation
   KLMA_30274_misf -> KLMA_30274_misf2  (endoplasmic reticulum)

5081. KLMA_30274 Mature (KLMA_30274_Mature)
   KLMA_30274[Golgi] -> KLMA 30274 mature[Golgi]  (Golgi)

5082. KLMA_30274_mature_GLER3_final demand (KLMA_30274_GLER3_Final_demand)
   KLMA_30274_mature -> KLMA_30274_folding  (endoplasmic reticulum)

5083. KLMA 30276 M9 ERAD2B (KLMA_30276_ERAD2B)
   KLMA_30276_M9_misf -> KLMA_30276_M9_misf_G1  (endoplasmic reticulum)

5084. KLMA 30276 M9 GPImisfoldII (KLMA_30276_ERAD5B)
   KLMA_30276_M9_misf_G3 -> KLMA_30276_M9_misf_G4  (endoplasmic reticulum)

5085. KLMA_30276_M9_Survaliancecplx formation of misfoled protein_Yos9p_Hrd3p_Hrd1p_Usa1p_Der1p (KLMA_30276_ERADL_sec_Cue1p_Ubc6p_Ubc7p_Yos9p_Hrd1p_Hrd3p_Der1p_Usa1p_complex)
   KLMA_30276_M9_misf_G4 -> KLMA_30276_M9_misf_G5  (endoplasmic reticulum)

5086. KLMA_30276_degradation_misfolding_c
   KLMA 30276 misfolding -> KLMA 30276 subunit  (cytoplasm)

5087. r_KLMA_30276_subunit_degradation
   730 ATP + 730 H2O + KLMA 30276 subunit -> 730 H+ + 730 ADP + 730 phosphate + 40 L-glycine + 48 L-serine + 18 L-glutamate + 13 L-glutamine + 12 L-aspartate + 49 L-alanine + 13 L-asparagine + 22 L-arginine + 36 L-threonine + 11 L-cysteine + 14 L-tryptophan + 14 L-methionine + 60 L-leucine + 58 L-valine + 55 L-isoleucine + 31 L-lysine + 14 L-proline + 10 L-histidine + 23 L-phenylalanine + 22 L-tyrosine  (cytoplasm)

5088. KLMA 30276 M9 cycle accumulation (KLMA_30276_cycle_accumulation)
   KLMA_30276_M9_misf -> KLMA_30276_M9_misf2  (endoplasmic reticulum)

5089. KLMA 30276 M8 GLNG Golgi N linked glycosylation I sec Och1p complex (KLMA_30276_GLNG_Golgi_N_linked_glycosylation_I_sec_Och1p_complex)
   GDP-alpha-D-mannose[Golgi] + KLMA 30276 M8[Golgi] -> GDP[Golgi] + KLMA 30276 M8 GNG G1[Golgi]  (Golgi)

5090. KLMA 30276 M8 GLNG Golgi N linked glycosylation II sec MPOLI complex (KLMA_30276_GLNG_Golgi_N_linked_glycosylation_II_sec_MPOLI_complex)
   GDP-alpha-D-mannose[Golgi] + KLMA 30276 M8 GNG G1[Golgi] -> GDP[Golgi] + KLMA 30276 M8 GNG G2[Golgi]  (Golgi)

5091. KLMA 30276 M8 GLNG Golgi N linked glycosylation III sec MPoLII complex (KLMA_30276_GLNG_Golgi_N_linked_glycosylation_III_sec_MPoLII_complex)
   7.8 GDP-alpha-D-mannose[Golgi] + KLMA 30276 M8 GNG G2[Golgi] -> 7.8 GDP[Golgi] + KLMA 30276 M8 GNG G3[Golgi]  (Golgi)

5092. KLMA 30276 M8 GLNG Golgi N linked glycosylation II sec Mnn1p Mnn2p Mnn5p complex (KLMA_30276_GLNG_Golgi_N_linked_glycosylation_II_sec_Mnn1p_Mnn2p_Mnn5p_complex)
   GDP-alpha-D-mannose[Golgi] + KLMA 30276 M8 GNG G3[Golgi] -> GDP[Golgi] + KLMA 30276 M8 GNG G4[Golgi]  (Golgi)

5093. KLMA_30276_M8_GNG_G4 Mature (KLMA_30276_Mature)
   KLMA 30276 M8 GNG G4[Golgi] -> KLMA 30276 M8 GNG G4 mature[Golgi]  (Golgi)

5094. KLMA 30281 M9 ERAD2B (KLMA_30281_ERAD2B)
   KLMA_30281_M9_misf -> KLMA_30281_M9_misf_G1  (endoplasmic reticulum)

5095. KLMA 30281 M9 GPImisfoldII (KLMA_30281_ERAD5B)
   KLMA_30281_M9_misf_G3 -> KLMA_30281_M9_misf_G4  (endoplasmic reticulum)

5096. KLMA_30281_M9_Survaliancecplx formation of misfoled protein_Yos9p_Hrd3p_Hrd1p_Usa1p_Der1p (KLMA_30281_ERADL_sec_Cue1p_Ubc6p_Ubc7p_Yos9p_Hrd1p_Hrd3p_Der1p_Usa1p_complex)
   KLMA_30281_M9_misf_G4 -> KLMA_30281_M9_misf_G5  (endoplasmic reticulum)

5097. KLMA_30281_degradation_misfolding_c
   KLMA 30281 misfolding -> KLMA 30281 subunit  (cytoplasm)

5098. r_KLMA_30281_subunit_degradation
   656 ATP + 656 H2O + KLMA 30281 subunit -> 656 H+ + 656 ADP + 656 phosphate + 38 L-glycine + 47 L-serine + 38 L-glutamate + 21 L-glutamine + 22 L-aspartate + 29 L-alanine + 22 L-asparagine + 15 L-arginine + 34 L-threonine + 11 L-cysteine + 5 L-tryptophan + 8 L-methionine + 51 L-leucine + 38 L-valine + 18 L-isoleucine + 33 L-lysine + 31 L-proline + 12 L-histidine + 19 L-phenylalanine + 14 L-tyrosine  (cytoplasm)

5099. KLMA 30281 M9 cycle accumulation (KLMA_30281_cycle_accumulation)
   KLMA_30281_M9_misf -> KLMA_30281_M9_misf2  (endoplasmic reticulum)

5100. KLMA 30281 M8 GLNG Golgi N linked glycosylation I sec Och1p complex (KLMA_30281_GLNG_Golgi_N_linked_glycosylation_I_sec_Och1p_complex)
   3 GDP-alpha-D-mannose[Golgi] + KLMA 30281 M8[Golgi] -> 3 GDP[Golgi] + KLMA 30281 M8 GNG G1[Golgi]  (Golgi)

5101. KLMA 30281 M8 GLNG Golgi N linked glycosylation II sec MPOLI complex (KLMA_30281_GLNG_Golgi_N_linked_glycosylation_II_sec_MPOLI_complex)
   3 GDP-alpha-D-mannose[Golgi] + KLMA 30281 M8 GNG G1[Golgi] -> 3 GDP[Golgi] + KLMA 30281 M8 GNG G2[Golgi]  (Golgi)

5102. KLMA 30281 M8 GLNG Golgi N linked glycosylation III sec MPoLII complex (KLMA_30281_GLNG_Golgi_N_linked_glycosylation_III_sec_MPoLII_complex)
   23.4 GDP-alpha-D-mannose[Golgi] + KLMA 30281 M8 GNG G2[Golgi] -> 23.4 GDP[Golgi] + KLMA 30281 M8 GNG G3[Golgi]  (Golgi)

5103. KLMA 30281 M8 GLNG Golgi N linked glycosylation II sec Mnn1p Mnn2p Mnn5p complex (KLMA_30281_GLNG_Golgi_N_linked_glycosylation_II_sec_Mnn1p_Mnn2p_Mnn5p_complex)
   3 GDP-alpha-D-mannose[Golgi] + KLMA 30281 M8 GNG G3[Golgi] -> 3 GDP[Golgi] + KLMA 30281 M8 GNG G4[Golgi]  (Golgi)

5104. KLMA_30281_M8_GNG_G4 Mature (KLMA_30281_Mature)
   KLMA 30281 M8 GNG G4[Golgi] -> KLMA 30281 M8 GNG G4 mature[Golgi]  (Golgi)

5105. KLMA 30281 M8 GNG G4 mature transportFromGolgiToOthercompartment (KLMA_30281_transportFromGolgiToOthercompartment)
   KLMA 30281 M8 GNG G4 mature[Golgi] -> KLMA 30281 folding[Golgi]  (Golgi)

5106. KLMA_30292 folding into m (KLMA_30292_folding_m)
   KLMA 30292 peptide -> KLMA 30292 folding  (mitochondrion)

5107. KLMA_30292 Misfolding (KLMA_30292_misfold_m)
   KLMA 30292 folding -> KLMA 30292 misfolding  (mitochondrion)

5108. KLMA_30292 Misfolding (KLMA_30292_degradation_misfolding_m)
   KLMA 30292 misfolding -> KLMA 30292 subunit  (mitochondrion)

5109. KLMA_30300 folding into n (KLMA_30300_folding_n)
   KLMA 30300 peptide -> KLMA 30300 folding  (nucleus)

5110. KLMA_30300 Misfolding (KLMA_30300_misfold_n)
   KLMA 30300 folding -> KLMA 30300 misfolding  (nucleus)

5111. KLMA_30300 Misfolding (KLMA_30300_degradation_misfolding_n)
   KLMA 30300 misfolding -> KLMA 30300 subunit  (nucleus)

5112. KLMA 30302 M9 ERAD2B (KLMA_30302_ERAD2B)
   KLMA_30302_M9_misf -> KLMA_30302_M9_misf_G1  (endoplasmic reticulum)

5113. KLMA 30302 M9 GPImisfoldII (KLMA_30302_ERAD5B)
   KLMA_30302_M9_misf_G3 -> KLMA_30302_M9_misf_G4  (endoplasmic reticulum)

5114. KLMA 30302 M9 sec Cue1p Ubc6p Ubc7p Hrd1p Hrd3p Der1p complex (KLMA_30302_ERADM_sec_Cue1p_Ubc6p_Ubc7p_Hrd1p_Hrd3p_Der1p_complex)
   KLMA_30302_M9_misf_G4 -> KLMA_30302_M9_misf_G5  (endoplasmic reticulum)

5115. KLMA 30302 M9 ERADM2 sec Cue1p Ubc6p Ubc7p Doa10p complex (KLMA_30302_ERADM2_sec_Cue1p_Ubc6p_Ubc7p_Doa10p_complex)
   KLMA_30302_M9_misf_G4 -> KLMA_30302_M9_misf_G5  (endoplasmic reticulum)

5116. KLMA_30302_degradation_misfolding_c
   KLMA 30302 misfolding -> KLMA 30302 subunit  (cytoplasm)

5117. r_KLMA_30302_subunit_degradation
   1277 ATP + 1277 H2O + KLMA 30302 subunit -> 1277 H+ + 1277 ADP + 1277 phosphate + 58 L-glycine + 81 L-serine + 32 L-glutamate + 41 L-glutamine + 47 L-aspartate + 53 L-alanine + 45 L-asparagine + 30 L-arginine + 55 L-threonine + 19 L-cysteine + 21 L-tryptophan + 24 L-methionine + 124 L-leucine + 62 L-valine + 89 L-isoleucine + 43 L-lysine + 37 L-proline + 22 L-histidine + 68 L-phenylalanine + 33 L-tyrosine  (cytoplasm)

5118. KLMA 30302 M9 cycle accumulation (KLMA_30302_cycle_accumulation)
   KLMA_30302_M9_misf -> KLMA_30302_M9_misf2  (endoplasmic reticulum)

5119. KLMA 30302 M8 GLNG Golgi N linked glycosylation I sec Och1p complex (KLMA_30302_GLNG_Golgi_N_linked_glycosylation_I_sec_Och1p_complex)
   3 GDP-alpha-D-mannose[Golgi] + KLMA 30302 M8[Golgi] -> 3 GDP[Golgi] + KLMA 30302 M8 GNG G1[Golgi]  (Golgi)

5120. KLMA 30302 M8 GLNG Golgi N linked glycosylation II sec MPOLI complex (KLMA_30302_GLNG_Golgi_N_linked_glycosylation_II_sec_MPOLI_complex)
   3 GDP-alpha-D-mannose[Golgi] + KLMA 30302 M8 GNG G1[Golgi] -> 3 GDP[Golgi] + KLMA 30302 M8 GNG G2[Golgi]  (Golgi)

5121. KLMA 30302 M8 GLNG Golgi N linked glycosylation III sec MPoLII complex (KLMA_30302_GLNG_Golgi_N_linked_glycosylation_III_sec_MPoLII_complex)
   23.4 GDP-alpha-D-mannose[Golgi] + KLMA 30302 M8 GNG G2[Golgi] -> 23.4 GDP[Golgi] + KLMA 30302 M8 GNG G3[Golgi]  (Golgi)

5122. KLMA 30302 M8 GLNG Golgi N linked glycosylation II sec Mnn1p Mnn2p Mnn5p complex (KLMA_30302_GLNG_Golgi_N_linked_glycosylation_II_sec_Mnn1p_Mnn2p_Mnn5p_complex)
   3 GDP-alpha-D-mannose[Golgi] + KLMA 30302 M8 GNG G3[Golgi] -> 3 GDP[Golgi] + KLMA 30302 M8 GNG G4[Golgi]  (Golgi)

5123. KLMA_30302_M8_GNG_G4 Mature (KLMA_30302_Mature)
   KLMA 30302 M8 GNG G4[Golgi] -> KLMA 30302 M8 GNG G4 mature[Golgi]  (Golgi)

5124. KLMA 30305 M9 ERAD2B (KLMA_30305_ERAD2B)
   KLMA_30305_M9_misf -> KLMA_30305_M9_misf_G1  (endoplasmic reticulum)

5125. KLMA 30305 M9 GPImisfoldII (KLMA_30305_ERAD5B)
   KLMA_30305_M9_misf_G3 -> KLMA_30305_M9_misf_G4  (endoplasmic reticulum)

5126. KLMA_30305_M9_Survaliancecplx formation of misfoled protein_Yos9p_Hrd3p_Hrd1p_Usa1p_Der1p (KLMA_30305_ERADL_sec_Cue1p_Ubc6p_Ubc7p_Yos9p_Hrd1p_Hrd3p_Der1p_Usa1p_complex)
   KLMA_30305_M9_misf_G4 -> KLMA_30305_M9_misf_G5  (endoplasmic reticulum)

5127. KLMA_30305_degradation_misfolding_c
   KLMA 30305 misfolding -> KLMA 30305 subunit  (cytoplasm)

5128. r_KLMA_30305_subunit_degradation
   915 ATP + 915 H2O + KLMA 30305 subunit -> 915 H+ + 915 ADP + 915 phosphate + 49 L-glycine + 60 L-serine + 27 L-glutamate + 14 L-glutamine + 26 L-aspartate + 78 L-alanine + 19 L-asparagine + 21 L-arginine + 49 L-threonine + 10 L-cysteine + 13 L-tryptophan + 24 L-methionine + 66 L-leucine + 61 L-valine + 61 L-isoleucine + 27 L-lysine + 25 L-proline + 7 L-histidine + 34 L-phenylalanine + 34 L-tyrosine  (cytoplasm)

5129. KLMA 30305 M9 cycle accumulation (KLMA_30305_cycle_accumulation)
   KLMA_30305_M9_misf -> KLMA_30305_M9_misf2  (endoplasmic reticulum)

5130. KLMA 30305 M8 GLNG Golgi N linked glycosylation I sec Och1p complex (KLMA_30305_GLNG_Golgi_N_linked_glycosylation_I_sec_Och1p_complex)
   2 GDP-alpha-D-mannose[Golgi] + KLMA 30305 M8[Golgi] -> 2 GDP[Golgi] + KLMA 30305 M8 GNG G1[Golgi]  (Golgi)

5131. KLMA 30305 M8 GLNG Golgi N linked glycosylation II sec MPOLI complex (KLMA_30305_GLNG_Golgi_N_linked_glycosylation_II_sec_MPOLI_complex)
   2 GDP-alpha-D-mannose[Golgi] + KLMA 30305 M8 GNG G1[Golgi] -> 2 GDP[Golgi] + KLMA 30305 M8 GNG G2[Golgi]  (Golgi)

5132. KLMA 30305 M8 GLNG Golgi N linked glycosylation III sec MPoLII complex (KLMA_30305_GLNG_Golgi_N_linked_glycosylation_III_sec_MPoLII_complex)
   15.6 GDP-alpha-D-mannose[Golgi] + KLMA 30305 M8 GNG G2[Golgi] -> 15.6 GDP[Golgi] + KLMA 30305 M8 GNG G3[Golgi]  (Golgi)

5133. KLMA 30305 M8 GLNG Golgi N linked glycosylation II sec Mnn1p Mnn2p Mnn5p complex (KLMA_30305_GLNG_Golgi_N_linked_glycosylation_II_sec_Mnn1p_Mnn2p_Mnn5p_complex)
   2 GDP-alpha-D-mannose[Golgi] + KLMA 30305 M8 GNG G3[Golgi] -> 2 GDP[Golgi] + KLMA 30305 M8 GNG G4[Golgi]  (Golgi)

5134. KLMA_30305_M8_GNG_G4 Mature (KLMA_30305_Mature)
   KLMA 30305 M8 GNG G4[Golgi] -> KLMA 30305 M8 GNG G4 mature[Golgi]  (Golgi)

5135. KLMA_30310_ERAD2B
   KLMA_30310_misf -> KLMA_30310_misf_G1  (endoplasmic reticulum)

5136. KLMA_30310_ER no real function3 (KLMA_30310_ERAD3B)
   KLMA_30310_misf_G1 -> KLMA_30310_misf_G2  (endoplasmic reticulum)

5137. KLMA_30310_ER no real function4 (KLMA_30310_ERAD4B)
   KLMA_30310_misf_G2 -> KLMA_30310_misf_G3  (endoplasmic reticulum)

5138. KLMA 30310 GPImisfoldII (KLMA_30310_ERAD5B)
   KLMA_30310_misf_G3 -> KLMA_30310_misf_G4  (endoplasmic reticulum)

5139. KLMA_30310_Survaliancecplx formation of misfoled protein_Yos9p_Hrd3p_Hrd1p_Usa1p_Der1p (KLMA_30310_ERADL_sec_Cue1p_Ubc6p_Ubc7p_Yos9p_Hrd1p_Hrd3p_Der1p_Usa1p_complex)
   KLMA_30310_misf_G4 -> KLMA_30310_misf_G5  (endoplasmic reticulum)

5140. KLMA 30310 ERAD sec Dsk2p Rad23p Uba1p complex (KLMA_30310_ERAD7C_sec_Dsk2p_Rad23p_Uba1p_complex)
   KLMA 30310 misf G6 -> KLMA 30310 misfolding  (cytoplasm)

5141. KLMA_30310_degradation_misfolding_c
   KLMA 30310 misfolding -> KLMA 30310 subunit  (cytoplasm)

5142. r_KLMA_30310_subunit_degradation
   640 ATP + 640 H2O + KLMA 30310 subunit -> 640 H+ + 640 ADP + 640 phosphate + 48 L-glycine + 36 L-serine + 12 L-glutamate + 10 L-glutamine + 18 L-aspartate + 42 L-alanine + 18 L-asparagine + 19 L-arginine + 28 L-threonine + 11 L-cysteine + 10 L-tryptophan + 12 L-methionine + 60 L-leucine + 37 L-valine + 40 L-isoleucine + 22 L-lysine + 19 L-proline + 5 L-histidine + 28 L-phenylalanine + 19 L-tyrosine  (cytoplasm)

5143. KLMA_30310_cycle_accumulation
   KLMA_30310_misf -> KLMA_30310_misf2  (endoplasmic reticulum)

5144. KLMA_30310 Mature (KLMA_30310_Mature)
   KLMA_30310[Golgi] -> KLMA 30310 mature[Golgi]  (Golgi)

5145. KLMA_30312 folding into m (KLMA_30312_folding_m)
   KLMA 30312 peptide -> KLMA 30312 folding  (mitochondrion)

5146. KLMA_30312 Misfolding (KLMA_30312_misfold_m)
   KLMA 30312 folding -> KLMA 30312 misfolding  (mitochondrion)

5147. KLMA_30312 Misfolding (KLMA_30312_degradation_misfolding_m)
   KLMA 30312 misfolding -> KLMA 30312 subunit  (mitochondrion)

5148. KLMA_30325 folding into p (KLMA_30325_folding_p)
   KLMA 30325 peptide -> KLMA 30325 folding  (peroxisome)

5149. KLMA_30325 Misfolding (KLMA_30325_misfold_p)
   KLMA 30325 folding -> KLMA 30325 misfolding  (peroxisome)

5150. KLMA_30325 Misfolding (KLMA_30325_degradation_misfolding_p)
   KLMA 30325 misfolding -> KLMA 30325 subunit  (peroxisome)

5151. KLMA_30327_ERAD2B
   KLMA_30327_misf -> KLMA_30327_misf_G1  (endoplasmic reticulum)

5152. KLMA_30327_ER no real function3 (KLMA_30327_ERAD3B)
   KLMA_30327_misf_G1 -> KLMA_30327_misf_G2  (endoplasmic reticulum)

5153. KLMA_30327_ER no real function4 (KLMA_30327_ERAD4B)
   KLMA_30327_misf_G2 -> KLMA_30327_misf_G3  (endoplasmic reticulum)

5154. KLMA 30327 GPImisfoldII (KLMA_30327_ERAD5B)
   KLMA_30327_misf_G3 -> KLMA_30327_misf_G4  (endoplasmic reticulum)

5155. KLMA 30327 sec Cue1p Ubc6p Ubc7p Hrd1p Hrd3p Der1p complex (KLMA_30327_ERADM_sec_Cue1p_Ubc6p_Ubc7p_Hrd1p_Hrd3p_Der1p_complex)
   KLMA_30327_misf_G4 -> KLMA_30327_misf_G5  (endoplasmic reticulum)

5156. KLMA_30327_ERADM2_sec_Cue1p_Ubc6p_Ubc7p_Doa10p_complex
   KLMA_30327_misf_G4 -> KLMA_30327_misf_G5  (endoplasmic reticulum)

5157. KLMA 30327 ERAD sec Dsk2p Rad23p Uba1p complex (KLMA_30327_ERAD7C_sec_Dsk2p_Rad23p_Uba1p_complex)
   KLMA 30327 misf G6 -> KLMA 30327 misfolding  (cytoplasm)

5158. KLMA_30327_degradation_misfolding_c
   KLMA 30327 misfolding -> KLMA 30327 subunit  (cytoplasm)

5159. r_KLMA_30327_subunit_degradation
   932 ATP + 932 H2O + KLMA 30327 subunit -> 932 H+ + 932 ADP + 932 phosphate + 35 L-glycine + 57 L-serine + 40 L-glutamate + 19 L-glutamine + 39 L-aspartate + 48 L-alanine + 32 L-asparagine + 42 L-arginine + 38 L-threonine + 8 L-cysteine + 6 L-tryptophan + 16 L-methionine + 68 L-leucine + 57 L-valine + 55 L-isoleucine + 53 L-lysine + 37 L-proline + 19 L-histidine + 30 L-phenylalanine + 19 L-tyrosine  (cytoplasm)

5160. KLMA_30327_cycle_accumulation
   KLMA_30327_misf -> KLMA_30327_misf2  (endoplasmic reticulum)

5161. KLMA_30327 Mature (KLMA_30327_Mature)
   KLMA_30327[Golgi] -> KLMA 30327 mature[Golgi]  (Golgi)

5162. KLMA_30327_mature_GLER3_final demand (KLMA_30327_GLER3_Final_demand)
   KLMA_30327_mature -> KLMA_30327_folding  (endoplasmic reticulum)

5163. KLMA_30348_ERAD2B
   KLMA_30348_misf -> KLMA_30348_misf_G1  (endoplasmic reticulum)

5164. KLMA_30348_ER no real function3 (KLMA_30348_ERAD3B)
   KLMA_30348_misf_G1 -> KLMA_30348_misf_G2  (endoplasmic reticulum)

5165. KLMA_30348_ER no real function4 (KLMA_30348_ERAD4B)
   KLMA_30348_misf_G2 -> KLMA_30348_misf_G3  (endoplasmic reticulum)

5166. KLMA 30348 GPImisfoldII (KLMA_30348_ERAD5B)
   KLMA_30348_misf_G3 -> KLMA_30348_misf_G4  (endoplasmic reticulum)

5167. KLMA 30348 sec Cue1p Ubc6p Ubc7p Hrd1p Hrd3p Der1p complex (KLMA_30348_ERADM_sec_Cue1p_Ubc6p_Ubc7p_Hrd1p_Hrd3p_Der1p_complex)
   KLMA_30348_misf_G4 -> KLMA_30348_misf_G5  (endoplasmic reticulum)

5168. KLMA_30348_ERADM2_sec_Cue1p_Ubc6p_Ubc7p_Doa10p_complex
   KLMA_30348_misf_G4 -> KLMA_30348_misf_G5  (endoplasmic reticulum)

5169. KLMA 30348 ERAD sec Dsk2p Rad23p Uba1p complex (KLMA_30348_ERAD7C_sec_Dsk2p_Rad23p_Uba1p_complex)
   KLMA 30348 misf G6 -> KLMA 30348 misfolding  (cytoplasm)

5170. KLMA_30348_degradation_misfolding_c
   KLMA 30348 misfolding -> KLMA 30348 subunit  (cytoplasm)

5171. r_KLMA_30348_subunit_degradation
   401 ATP + 401 H2O + KLMA 30348 subunit -> 401 H+ + 401 ADP + 401 phosphate + 27 L-glycine + 16 L-serine + 16 L-glutamate + 9 L-glutamine + 7 L-aspartate + 35 L-alanine + 12 L-asparagine + 13 L-arginine + 14 L-threonine + 6 L-cysteine + 6 L-tryptophan + 13 L-methionine + 25 L-leucine + 23 L-valine + 20 L-isoleucine + 9 L-lysine + 19 L-proline + 8 L-histidine + 21 L-phenylalanine + 11 L-tyrosine  (cytoplasm)

5172. KLMA_30348_cycle_accumulation
   KLMA_30348_misf -> KLMA_30348_misf2  (endoplasmic reticulum)

5173. KLMA_30348 Mature (KLMA_30348_Mature)
   KLMA_30348[Golgi] -> KLMA 30348 mature[Golgi]  (Golgi)

5174. KLMA 30349 OG M1 M9 ERAD2B (KLMA_30349_ERAD2B)
   KLMA_30349_OG_M1_M9_misf -> KLMA_30349_OG_M1_M9_misf_G1  (endoplasmic reticulum)

5175. KLMA 30349 OG M1 M9 GPImisfoldII (KLMA_30349_ERAD5B)
   KLMA_30349_OG_M1_M9_misf_G3 -> KLMA_30349_OG_M1_M9_misf_G4  (endoplasmic reticulum)

5176. KLMA_30349_OG_M1_M9_Survaliancecplx formation of misfoled protein_Yos9p_Hrd3p_Hrd1p_Usa1p_Der1p (KLMA_30349_ERADL_sec_Cue1p_Ubc6p_Ubc7p_Yos9p_Hrd1p_Hrd3p_Der1p_Usa1p_complex)
   KLMA_30349_OG_M1_M9_misf_G4 -> KLMA_30349_OG_M1_M9_misf_G5  (endoplasmic reticulum)

5177. KLMA_30349_degradation_misfolding_c
   KLMA 30349 misfolding -> KLMA 30349 subunit  (cytoplasm)

5178. r_KLMA_30349_subunit_degradation
   566 ATP + 566 H2O + KLMA 30349 subunit -> 566 H+ + 566 ADP + 566 phosphate + 24 L-glycine + 28 L-serine + 31 L-glutamate + 12 L-glutamine + 33 L-aspartate + 21 L-alanine + 25 L-asparagine + 17 L-arginine + 23 L-threonine + 8 L-cysteine + 11 L-tryptophan + 5 L-methionine + 23 L-leucine + 21 L-valine + 23 L-isoleucine + 32 L-lysine + 29 L-proline + 12 L-histidine + 33 L-phenylalanine + 26 L-tyrosine  (cytoplasm)

5179. KLMA 30349 OG M1 M9 cycle accumulation (KLMA_30349_cycle_accumulation)
   KLMA_30349_OG_M1_M9_misf -> KLMA_30349_OG_M1_M9_misf2  (endoplasmic reticulum)

5180. KLMA 30349 OG M1 M8 GLNG Golgi N linked glycosylation I sec Och1p complex (KLMA_30349_GLNG_Golgi_N_linked_glycosylation_I_sec_Och1p_complex)
   GDP-alpha-D-mannose[Golgi] + KLMA 30349 OG M1 M8[Golgi] -> GDP[Golgi] + KLMA 30349 OG M1 M8 GNG G1[Golgi]  (Golgi)

5181. KLMA 30349 OG M1 M8 GLNG Golgi N linked glycosylation II sec MPOLI complex (KLMA_30349_GLNG_Golgi_N_linked_glycosylation_II_sec_MPOLI_complex)
   GDP-alpha-D-mannose[Golgi] + KLMA 30349 OG M1 M8 GNG G1[Golgi] -> GDP[Golgi] + KLMA 30349 OG M1 M8 GNG G2[Golgi]  (Golgi)

5182. KLMA 30349 OG M1 M8 GLNG Golgi N linked glycosylation III sec MPoLII complex (KLMA_30349_GLNG_Golgi_N_linked_glycosylation_III_sec_MPoLII_complex)
   7.8 GDP-alpha-D-mannose[Golgi] + KLMA 30349 OG M1 M8 GNG G2[Golgi] -> 7.8 GDP[Golgi] + KLMA 30349 OG M1 M8 GNG G3[Golgi]  (Golgi)

5183. KLMA 30349 OG M1 M8 GLNG Golgi N linked glycosylation II sec Mnn1p Mnn2p Mnn5p complex (KLMA_30349_GLNG_Golgi_N_linked_glycosylation_II_sec_Mnn1p_Mnn2p_Mnn5p_complex)
   GDP-alpha-D-mannose[Golgi] + KLMA 30349 OG M1 M8 GNG G3[Golgi] -> GDP[Golgi] + KLMA 30349 OG M1 M8 GNG G4[Golgi]  (Golgi)

5184. KLMA 30349 OG M1 M8 GNG G4 GLOG Golgi O linked manosylation I sec Kre2p ktr1p ktr3p complex (KLMA_30349_GLOG_Golgi_O_linked_manosylation_I_sec_Kre2p_ktr1p_ktr3p_complex)
   6 GDP-alpha-D-mannose[Golgi] + KLMA 30349 OG M1 M8 GNG G4[Golgi] -> 6 GDP[Golgi] + KLMA 30349 OG M1 M8 GNG G4 GOG G1[Golgi]  (Golgi)

5185. KLMA 30349 OG M1 M8 GNG G4 GLOG Golgi O linked manosylation II sec Mnn1p complex (KLMA_30349_GLOG_Golgi_O_linked_manosylation_II_sec_Mnn1p_complex)
   4 GDP-alpha-D-mannose[Golgi] + KLMA 30349 OG M1 M8 GNG G4 GOG G1[Golgi] -> 4 GDP[Golgi] + KLMA 30349 OG M1 M8 GNG G4 GOG G2[Golgi]  (Golgi)

5186. KLMA_30349_OG_M1_M8_GNG_G4_GOG_G2 Mature (KLMA_30349_Mature)
   KLMA 30349 OG M1 M8 GNG G4 GOG G2[Golgi] -> KLMA 30349 OG M1 M8 GNG G4 GOG G2 mature[Golgi]  (Golgi)

5187. KLMA 30349 OG M1 M8 GNG G4 GOG G2 mature transportFromGolgiToOthercompartment (KLMA_30349_transportFromGolgiToOthercompartment)
   KLMA 30349 OG M1 M8 GNG G4 GOG G2 mature[Golgi] -> KLMA 30349 folding[Golgi]  (Golgi)

5188. KLMA_30352_ERAD2B
   KLMA_30352_misf -> KLMA_30352_misf_G1  (endoplasmic reticulum)

5189. KLMA_30352_ER no real function3 (KLMA_30352_ERAD3B)
   KLMA_30352_misf_G1 -> KLMA_30352_misf_G2  (endoplasmic reticulum)